AGORA2 Escherichia coli 2722950: Ascorbate and aldarate metabolism
Organism: Escherichia coli 2722950
7 reactions and 9 genes.

reaction | equation | compartment | EC | gene rule | PMID
2DDPENTHL: 2-Dehydro-3-deoxy-L-arabinonate hydro-lyase | 2-Dehydro-3-deoxy-L-pentonate → 2,5-Dioxopentanoate + H2O | cytosol | 4.2.1.43 | EC2722950_RS12645 or WP_001140913.1 | -
ASCBPL: L-ascorbate 6-phosphate lactonase | L-ascorbate-6-phosphate + H2O → 3-keto-L-gulonate-6-phosphate + H+ | cytosol | 3.1.1.- | EC2722950_RS24000 | -
GALCTD: galactarate dehydratase | D-Galactarate → 5-Dehydro-4-deoxy-D-glucarate + H2O | cytosol | 4.2.1.42 | EC2722950_RS18400 or (WP_001738621.1 or EC2722950_RS21850) | -
GLCRAL: 5-dehydro-4-deoxyglucarate aldolase | 5-Dehydro-4-deoxy-D-glucarate → 2-Hydroxy-3-oxopropanoate + Pyruvate | cytosol | 4.1.2.20 | EC2722950_RS18390 | -
2DH3DGLCA: 2-dehydro-3-deoxyglucarate aldolase (EC 4.1.2.20) | 2-Hydroxy-3-oxopropanoate + Pyruvate ⇌ 2-Dehydro-3-deoxy-D-glucarate | cytosol | 4.1.2.20 | EC2722950_RS18390 | -
GLCRD: glucarate dehydratase | D-glucarate(2-) → 5-Dehydro-4-deoxy-D-glucarate + H2O | cytosol | 4.2.1.40 | WP_000098255.1 or EC2722950_RS16045 | -
GLCRHL: D-glucarate hydro-lyase | D-glucarate(2-) → 2-Dehydro-3-deoxy-D-glucarate + H2O | cytosol | 4.2.1.40 | EC2722950_RS16045 or WP_000098255.1 | -

Genes: EC2722950_RS12645, WP_001140913.1, EC2722950_RS18390, EC2722950_RS24000, EC2722950_RS18400, WP_001738621.1, EC2722950_RS21850, WP_000098255.1, EC2722950_RS16045